Nucleotide interconversion in Helicobacter pylori NQ4161
Subsystem of AGORA2 Helicobacter pylori NQ4161, a genome-scale metabolic model of Helicobacter pylori NQ4161, version 2.01. It holds 52 reactions and 29 genes.
Reactions are grouped by the subsystem they have in other AGORA2 strains.

reaction | equation | compartment | EC | gene rule | PMID
23PDE2: 2,3-Cyclic UMP 3-nucleotidohydrolase | 2,3-cyclic UMP(1-) + H2O => 3-UMP(2-) + H+ | cytoplasm | 3.1.4.16 | AYS35_RS06260 or WP_000733543.1 | -
23PDE4: 2,3-Cyclic CMP 3-nucleotidohydrolase | 2,3-Cyclic CMP + H2O => 3-cmp + H+ | cytoplasm | 3.1.4.16 | WP_000733543.1 or AYS35_RS06260 | -
23PDE7: 2,3-Cyclic AMP 3-nucleotidohydrolase | 2,3-Cyclic AMP + H2O => 3-AMP(2-) + H+ | cytoplasm | 3.1.4.16 | AYS35_RS06260 or WP_000733543.1 | -
23PDE9: 2,3-Cyclic GMP 3-nucleotidohydrolase | 2,3-Cyclic GMP + H2O => 3-GMP + H+ | cytoplasm | 3.1.4.16 | AYS35_RS06260 or WP_000733543.1 | -
ADK1: Adenylate Kinase | AMP + ATP <=> 2 ADP | cytoplasm | 2.7.4.3 | 992030.3.1046_17.peg | -
ADK2: adenylate kinase (Inorganic triphosphate) | AMP + triphosphate(5-) <=> ADP + Diphosphate | cytoplasm | 2.7.4.3 | WP_000811231.1 or AYS35_RS04915 | -
ADK3: Adentylate Kinase (GTP) | AMP + GTP <=> ADP + GDP | cytoplasm | 2.7.4.10, 2.7.4.4 | 992030.3.1046_17.peg | -
ADNK1: Adenosine Kinase | Adenosine + ATP => ADP + AMP + H+ | cytoplasm | 2.7.1.20, 2.7.1.74 | WP_000601265.1 or AYS35_RS02765 | -
BPNT: 3, 5-Bisphosphate Nucleotidase | H2O + adenosine 3,5-bismonophosphate(4-) => AMP + phosphate | cytoplasm | 3.1.3.7, 3.1.3.97 | - | -
CYTK1: Cytidylate Kinase (CMP) | ATP + CMP <=> ADP + CDP | cytoplasm | 2.7.4.14, 2.7.4.25 | - | -
ADK5: adenylate kinase (CTP) | AMP + CTP <=> ADP + CDP | cytoplasm | - | 992030.3.1046_17.peg | -
NDPK3: Nucleoside-Diphosphate Kinase (ATP:CDP) | ATP + CDP <=> ADP + CTP | cytoplasm | 2.7.4.6 | AYS35_RS01250 or WP_000813755.1 | -
DCTPD2: dCTP deaminase | CTP + H2O + H+ => Ammonium + UTP | cytoplasm | 3.5.4.13 | WP_000523092.1 or AYS35_RS00295 | -
CTPS1: CTP Synthase (NH3) | ATP + Ammonium + UTP => ADP + CTP + 2 H+ + phosphate | cytoplasm | 6.3.4.2 | AYS35_RS03800 | -
NDPK2: Nucleoside-Diphosphate Kinase (ATP:UDP) | ATP + UDP <=> ADP + UTP | cytoplasm | 2.7.4.6 | 992030.3.261_16.peg | -
UTPATPT: Uridine triphosphate:AMP phosphotransferase | AMP + UTP <=> ADP + UDP | cytoplasm | 2.7.4.10 | 992030.3.1046_17.peg | -
RNDR3: Ribonucleoside-Diphosphate Reductase (CDP) | CDP + Reduced thioredoxin => dCDP + H2O + Oxidized thioredoxin | cytoplasm | 1.17.4.1 | AYS35_RS00335 or AYS35_RS02000 | -
ADK8: adenylate kinase (dCTP) | AMP + dCTP <=> ADP + dCDP | cytoplasm | - | 992030.3.1046_17.peg | -
NDPK7: Nucleoside-Diphosphate Kinase (ATP:dCDP) | ATP + dCDP <=> ADP + dCTP | cytoplasm | 2.7.4.6 | AYS35_RS01250 or WP_000813755.1 | -
DCTPD: dCTP deaminase | dCTP + H2O + H+ => dUTP + Ammonium | cytoplasm | 3.5.4.13 | AYS35_RS00295 or WP_000523092.1 | -
ADK11: adenylate kinase (dUTP) | AMP + dUTP <=> ADP + dUDP | cytoplasm | - | 992030.3.1046_17.peg | -
NDPK6: Nucleoside-Diphosphate Kinase (ATP:dUDP) | ATP + dUDP <=> ADP + dUTP | cytoplasm | 2.7.4.6 | AYS35_RS01250 or WP_000813755.1 | -
URIDK3: ATP:dUMP Phosphotransferase | ATP + dUMP <=> ADP + dUDP | cytoplasm | 3.2.1.18 | gmk or AYS35_RS03695 or WP_000289759.1 | -
DGK1: Deoxyguanylate Kinase (dGMP:ATP) | ATP + dGMP <=> ADP + dGDP | cytoplasm | 2.7.4.12, 2.7.4.13, 2.7.4.8 | gmk or AYS35_RS03695 or gmk or AYS35_RS03695 | -
ADK9: adenylate kinase (dGTP) | AMP + dGTP <=> ADP + dGDP | cytoplasm | - | 992030.3.1046_17.peg | -
NDPK5: Nucleoside-Diphosphate Kinase (ATP:dGDP) | ATP + dGDP <=> ADP + dGTP | cytoplasm | 2.7.4.6 | AYS35_RS01250 or WP_000813755.1 | -
DURIPP: Deoxyuridine Phosphorylase | Deoxyuridine + phosphate <=> 2-Deoxy-D-ribose 1-phosphate + uracil | cytoplasm | 2.4.2.1, 2.4.2.2, 2.4.2.3, 2.4.2.4 | AYS35_RS00800 or WP_001875790.1 or WP_000187700.1 or WP_000725441.1 | -
NDPK1: Nucleoside-Diphosphate Kinase (ATP:GDP) | ATP + GDP <=> ADP + GTP | cytoplasm | 2.7.4.6 | AYS35_RS01250 or WP_000813755.1 | -
NDPK10: Nucleoside-Diphosphate Kinase (ATP:DIDP) | ATP + dIDP <=> ADP + dITP(4-) | cytoplasm | 2.7.4.6 | WP_000813755.1 | -
NDPK9: Nucleoside-Diphosphate Kinase (ATP:IDP) | ATP + IDP(3-) <=> ADP + ITP(3-) | cytoplasm | 2.7.4.6 | AYS35_RS01250 or WP_000813755.1 | -
NPPH: ATP:nucleoside-phosphate phosphotransferase | ATP + Nucleoside phosphate <=> ADP + Nucleoside diphosphate | cytoplasm | - | gmk or AYS35_RS03695 | -
PPGPPDP: guanosine-3,5-bis(diphosphate) 3-diphosphatase | H2O + Guanosine 3,5-bis(diphosphate) => GDP + Diphosphate | cytoplasm | 3.1.7.2 | AYS35_RS02485 | -
PUNP1: Purine-Nucleoside Phosphorylase (Adenosine) | Adenosine + phosphate <=> Adenine + alpha-D-Ribose 1-phosphate | cytoplasm | 2.4.2.1 | AYS35_RS00800 or WP_001875790.1 or WP_000725441.1 or WP_000187700.1 | -
PUNP7: Purine-Nucleoside Phosphorylase (Xanthosine) | phosphate + xanthosine <=> alpha-D-Ribose 1-phosphate + Xanthine | cytoplasm | 2.4.2.-, 2.4.2.1 | AYS35_RS00800 or WP_001875790.1 or WP_000725441.1 or WP_000187700.1 | -
RNDR1: Ribonucleoside-Diphosphate Reductase (ADP) | ADP + Reduced thioredoxin => dADP + H2O + Oxidized thioredoxin | cytoplasm | 1.17.4.1 | AYS35_RS00335 or AYS35_RS02000 | -
ADK7: adenylate kinase (dATP) | AMP + dATP <=> ADP + dADP | cytoplasm | - | 992030.3.1046_17.peg | -
GK2: guanylate kinase (GMPdATP) | dATP + GMP <=> dADP + GDP | cytoplasm | 2.7.4.8 | AYS35_RS03695 or gmk | -
NDPK8: Nucleoside-Diphosphate Kinase (ATP:dADP) | ATP + dADP <=> ADP + dATP | cytoplasm | 2.7.4.6 | AYS35_RS01250 or WP_000813755.1 | -
r0345: ATP:AMP Phosphotransferase Ec:2.7.4.11 | ATP + dAMP(2-) <=> ADP + dADP | cytoplasm | 2.7.4.11 | AYS35_RS04915 or WP_000811231.1 | -
RNDR2: Ribonucleoside-Diphosphate Reductase (GDP) | GDP + Reduced thioredoxin => dGDP + H2O + Oxidized thioredoxin | cytoplasm | 1.17.4.1 | AYS35_RS00335 or AYS35_RS02000 | -
RNDR4: Ribonucleoside-Diphosphate Reductase (UDP) | Reduced thioredoxin + UDP => dUDP + H2O + Oxidized thioredoxin | cytoplasm | 1.17.4.1 | AYS35_RS00335 or AYS35_RS02000 | -
SADT: Sulfate Adenylyltransferase | ATP + H+ + sulfate => 5-adenylyl sulfate(2-) + Diphosphate | cytoplasm | 2.7.7.4 | 992030.3.564_11.peg | -
TMDS: Thymidylate Synthase | dUMP + 5,10-Methylenetetrahydrofolate => 7,8-Dihydrofolate + dTMP | cytoplasm | 2.1.1.45 | - | -
DTMPK: DTMP Kinase | ATP + dTMP => ADP + dTDP | cytoplasm | 2.7.4.12, 2.7.4.13, 2.7.4.9 | AYS35_RS07700 or WP_000289759.1 | -
ADK10: adenylate kinase (dTTP) | AMP + dTTP <=> ADP + dTDP | cytoplasm | - | 992030.3.1046_17.peg | -
NDPK4: Nucleoside-Diphosphate Kinase (ATP:dTDP) | ATP + dTDP <=> ADP + dTTP | cytoplasm | 2.7.4.6 | AYS35_RS01250 or WP_000813755.1 | -
UMPK: UMP Kinase | ATP + UMP <=> ADP + UDP | cytoplasm | 2.7.4.14, 2.7.4.22, 2.7.4.4 | AYS35_RS04915 or WP_000811231.1 or AYS35_RS03695 or gmk | -
ADSS: Adenylosuccinate Synthase | L-aspartate + GTP + IMP => N6-(1,2-Dicarboxyethyl)-AMP + GDP + 2 H+ + phosphate | cytoplasm | 6.3.4.4 | 992030.3.322.peg | -
GK1: Guanylate Kinase (GMP:ATP) | ATP + GMP <=> ADP + GDP | cytoplasm | 2.7.4.8 | gmk or AYS35_RS03695 or gmk or AYS35_RS03695 | -
GMPR: GMP Reductase | GMP + 2 H+ + NADPH => IMP + NADP+ + Ammonium | cytoplasm | 1.7.1.7 | 992030.3.605.peg | -
IMPD: IMP Dehydrogenase | H2O + IMP + NAD+ => H+ + NADH + Xanthosine 5-phosphate | cytoplasm | 1.1.1.205 | 992030.3.19_19.peg | -
GMPS2: GMP Synthase | ATP + L-glutamine + H2O + Xanthosine 5-phosphate => AMP + L-glutamate + GMP + 2 H+ + Diphosphate | cytoplasm | 6.3.5.2 | 992030.3.581_17.peg | -